EMBL GEMs Streptomyces paucisporeus CGMCC 4 2025: Fatty acid activation
Organism: Streptomyces paucisporeus CGMCC 4 2025
6 reactions and 7 genes.
The model file names no subsystems; reactions are grouped by the subsystem or pathway that their identifiers have in BiGG, VMH, KEGG or MetaCyc, so a group may be only a fragment of its pathway.

- ATP + CoA + Hexadecanoate (n-C16:0) → AMP + Palmitoyl-CoA (n-C16:0CoA) + Diphosphate in the cytosol. Fatty acid  CoA ligase  hexadecanoate (EC 6.2.1.3), encoded by WP_073494036.1 or WP_073497351.1 or WP_073498367.1 or WP_073499271.1 or WP_073500262.1 or WP_073501464.1 or WP_073501765.1.
- ATP + CoA + Hexadecenoate (n-C16:1) → AMP + Hexadecenoyl-CoA (n-C16:1CoA) + Diphosphate in the cytosol. Fatty acid  CoA ligase  hexadecenoate, encoded by WP_073498367.1 or WP_073500262.1 or WP_073501464.1 or WP_073501765.1.
- ATP + CoA + Octadecanoate (n-C18:0) → AMP + Diphosphate + Stearoyl-CoA (n-C18:0CoA) in the cytosol. Fatty acid  CoA ligase  octadecanoate (EC 6.2.1.3), encoded by WP_073501765.1.
- ATP + CoA + Octadecenoate (n-C18:1) → AMP + Octadecenoyl-CoA (n-C18:1CoA) + Diphosphate in the cytosol. Fatty acid  CoA ligase  octadecenoate, encoded by WP_073498367.1 or WP_073500262.1 or WP_073501464.1 or WP_073501765.1.
- ATP + CoA + Arachidic acid → AMP + Diphosphate + Arachidyl coenzyme A in the cytosol. Fatty-acid--CoA ligase, encoded by WP_073501765.1.
- ATP + CoA + Octanoate (n-C8:0) → AMP + Octanoyl-CoA (n-C8:0CoA) + Diphosphate in the cytosol. Fatty-acid--CoA ligase (octanoate) (EC 6.2.1.3), encoded by WP_073501765.1.